One subsystem of Generated from BioCyc Pathway/Genome Database (bernardnguyen/RetSynth), a genome-scale metabolic model of an organism or community that the file does not name: 3 reactions and 1 gene.

reaction | equation | compartment | EC | gene rule | PMID
RXN-15389-CPD-16623/CPD-12630//CPD-16599/ALPHA-GLUCOSE.45. | des-acyl avenacin A + benzoyl-beta-D-glucopyranose => avenacin A-2 + alpha-D-glucopyranose | CCO-CYTOSOL | 2.3.1.- | G-18047 | -
RXN-15389-CPD-16623/CPD-12630//CPD-16599/GLC.35. | des-acyl avenacin A + benzoyl-beta-D-glucopyranose => avenacin A-2 + beta-D-glucopyranose | CCO-CYTOSOL | 2.3.1.- | G-18047 | -
des-acyl avenacin A  acyltransferase | des-acyl avenacin A + benzoyl-beta-D-glucopyranose => avenacin A-2 + D-glucopyranose | CCO-CYTOSOL | 2.3.1.- | G-18047 | -

Subsystem: PWY-7476, PWY-7474